One subsystem of TBepi2754 (joshamilton/Hamilton_acI_2017), a genome-scale metabolic model of an organism or community that the file does not name: 7 reactions and 7 genes.
The model file names no subsystems; reactions are grouped by the subsystem or pathway that their identifiers have in BiGG, VMH, KEGG or MetaCyc, so a group may be only a fragment of its pathway.

1. Acetyl-CoA:D-glucosamine-1-phosphate N-acetyltransferase, EC 2.3.1.157
   D-Glucosamine1-phosphate → N-Acetyl-D-glucosamine1-phosphate  (cytosol)
   Genes: TBepi2754_CDS_2091 and TBepi2754_CDS_2091

2. UTP:N-acetyl-alpha-D-glucosamine-1-phosphate uridylyltransferase, EC 2.7.7.23
   UTP + N-Acetyl-D-glucosamine1-phosphate ⇌ UDP-N-acetylglucosamine  (cytosol)
   Genes: TBepi2754_CDS_2091 and TBepi2754_CDS_2091

3. Phosphoenolpyruvate:UDP-N-acetyl-D-glucosamine, EC 2.5.1.7
   UDP-N-acetylglucosamine + Phosphoenolpyruvate ⇌ UDP-N-acetylglucosamine enolpyruvate  (cytosol)
   Genes: TBepi2754_CDS_2231

4. UDP-N-acetylmuramate:NADP+ oxidoreductase, EC 1.1.1.158, 1.3.1.98
   UDP-MurNAc ⇌ UDP-N-acetylglucosamine enolpyruvate  (cytosol)
   Genes: TBepi2754_CDS_1532

5. UDP-N-acetyl-D-glucosamine 4-epimerase, EC 5.1.3.2, 5.1.3.7
   UDP-N-acetylglucosamine ⇌ UDP-N-acetyl-D-galactosamine  (cytosol)
   Genes: TBepi2754_CDS_2400

6. N-Acetyl-D-glucosamine-6-phosphate amidohydrolase, EC 3.5.1.25
   N-Acetyl-D-glucosamine 6-phosphate ⇌ Acetate + D-Glucosamine phosphate  (cytosol)
   Genes: TBepi2754_CDS_1856

7. D-Glucosamine-6-phosphate ketol-isomerase(deaminating), EC 3.5.99.6
   D-Glucosamine phosphate → D-fructose-6-phosphate  (cytosol)
   Genes: TBepi2754_CDS_2458 or TBepi2754_CDS_1858

Subsystem: Amino sugar and nucleotide sugar metabolism